L-valine degradation II in an organism or community that the file does not name
Subsystem of GCA_029023785.1 (dienerlab/2026_strain_course), a genome-scale metabolic model of an organism or community that the file does not name. It holds 22 reactions and 6 genes.

- NAD + Ethanol ⇌ H+ + NADH + Acetaldehyde in the cytosol. Ethanol:NAD+ oxidoreductase (EC 1.1.1.1), encoded by CP118955_1_201 or CP118955_1_213 or CP118955_1_278.
- NAD + Glycerol ⇌ H+ + NADH + D-Glyceraldehyde in the cytosol. Glycerol:NAD+ oxidoreductase (EC 1.1.1.1), encoded by CP118955_1_1575 or CP118955_1_201 or CP118955_1_213 or CP118955_1_269 or CP118955_1_278.
- 2-Oxoglutarate + L-Leucine ⇌ L-Glutamate + 4MOP in the cytosol. L-Leucine:2-oxoglutarate aminotransferase (EC 2.6.1.42), encoded by CP118955_1_1358.
- 2-Oxoglutarate + L-Valine ⇌ L-Glutamate + 3-Methyl-2-oxobutanoate in the cytosol. L-Valine:2-oxoglutarate aminotransferase (EC 2.6.1.42), encoded by CP118955_1_1358.
- 2-Oxoglutarate + L-Isoleucine ⇌ L-Glutamate + 3MOP in the cytosol. L-Isoleucine:2-oxoglutarate aminotransferase (EC 2.6.1.42), encoded by CP118955_1_1358.
- NAD + Retinol ⇌ H+ + NADH + Retinal in the cytosol. Retinol:NAD+ oxidoreductase (EC 1.1.1.1), encoded by CP118955_1_201 or CP118955_1_213 or CP118955_1_278.
- NADH + Mevaldate → NAD + Mevalonic acid in the cytosol. (R)-Mevalonate:NAD+ oxidoreductase (EC 1.1.1.1), encoded by CP118955_1_201 or CP118955_1_213 or CP118955_1_278.
- H+ + NADH + Propanal ⇌ NAD + Optal in the cytosol. Propane-1,3-diol:NAD+ 1-oxidoreductase (EC 1.1.1.1), encoded by CP118955_1_201 or CP118955_1_213 or CP118955_1_278.
- NAD + 2-phenylethanol ⇌ H+ + NADH + alpha-Tolualdehyde in the cytosol. Phenylethylalcohol:NAD+ oxidoreductase (EC 1.1.1.1), encoded by CP118955_1_201 or CP118955_1_213 or CP118955_1_278.
- NAD + Tyrosol ⇌ H+ + NADH + 4-Hydroxyphenylacetaldehyde in the cytosol. 4-Hydroxyphenylethanol:NAD+ oxidoreductase (EC 1.1.1.1), encoded by CP118955_1_201 or CP118955_1_213 or CP118955_1_278.
- NAD + 5beta-Cholestane-3alpha,7alpha,26-triol ⇌ H+ + NADH + 3alpha,7alpha-Dihydroxy-5beta-cholestan-26-al in the cytosol. rxn03282 (EC 1.1.1.1), encoded by CP118955_1_201 or CP118955_1_213 or CP118955_1_278.
- NAD + 3,4-Dihydroxyphenylethyleneglycol ⇌ H+ + NADH + 3,4-Dihydroxymandelaldehyde in the cytosol. 3,4-Dihydroxyphenylethyleneglycol:NAD+ oxidoreductase (EC 1.1.1.1), encoded by CP118955_1_201 or CP118955_1_213 or CP118955_1_278.
- NAD + Isoamyl alcohol ⇌ H+ + NADH + 3-Methylbutanal in the cytosol. 3-Methylbutanol:NAD(P) oxidoreductase (EC 1.1.1.1), encoded by CP118955_1_201 or CP118955_1_213 or CP118955_1_278.
- NAD + 1-Naphthalenemethanol ⇌ H+ + NADH + 1-Naphthaldehyde in the cytosol. 1-hydroxymethylnaphthalene:NAD+ oxidoreductase (EC 1.1.1.1), encoded by CP118955_1_201 or CP118955_1_213 or CP118955_1_278.
- NAD + (2-Naphthyl)methanol ⇌ H+ + NADH + 2-Naphthaldehyde in the cytosol. (2-naphthyl)methanol:NAD+ oxidoreductase (EC 1.1.1.1), encoded by CP118955_1_201 or CP118955_1_213 or CP118955_1_278.
- H+ + NADH + Chloral hydrate → H2O + NAD + Trichloroethanol in the cytosol. Trichloroethanol:NAD+ oxidoreductase (EC 1.1.1.1), encoded by CP118955_1_201 or CP118955_1_213 or CP118955_1_278.
- H+ + NADH + Aldophosphamide ⇌ NAD + Alcophosphamide in the cytosol. alcophosphamide:NAD+ oxidoreductase (EC 1.1.1.1), encoded by CP118955_1_201 or CP118955_1_213 or CP118955_1_278.
- NAD + 2-Phenyl-1,3-propanediol monocarbamate ⇌ H+ + NADH + 3-Carbamoyl-2-phenylpropionaldehyde in the cytosol. 2-phenyl-1,3-propanediol monocarbamate:NAD+ oxidoreductase (EC 1.1.1.1), encoded by CP118955_1_201 or CP118955_1_213 or CP118955_1_278.
- NAD + 4-Hydroxy-5-phenyltetrahydro-1,3-oxazin-2-one ⇌ H+ + NADH + 5-Phenyl-1,3-oxazinane-2,4-dione in the cytosol. 4-hydroxy-5-phenyltetrahydro-1,3-oxazin-2-one:NAD+ oxidoreductase (EC 1.1.1.1), encoded by CP118955_1_201 or CP118955_1_213 or CP118955_1_278.
- H+ + NADH + 2-methylpropanal → NAD + Isobutyl alcohol in the cytosol. aldehyde dehydrogenase (isobutyl alcohol, NAD) (EC 1.1.1.1), encoded by CP118955_1_201 or CP118955_1_213 or CP118955_1_278.
- NAD + trans-3-Chloro-2-propene-1-ol ⇌ H+ + NADH + 3-Chloroallyl aldehyde in the cytosol. trans-3-Chloro-2-propene-1-ol:NAD+ oxidoreductase (EC 1.1.1.1), encoded by CP118955_1_201 or CP118955_1_213 or CP118955_1_278.
- NAD + cis-3-Chloro-2-propene-1-ol ⇌ H+ + NADH + cis-3-Chloroallyl aldehyde in the cytosol. cis-3-Chloro-2-propene-1-ol:NAD+ oxidoreductase (EC 1.1.1.1), encoded by CP118955_1_201 or CP118955_1_213 or CP118955_1_278.

Genes: CP118955_1_201, CP118955_1_213, CP118955_1_278, CP118955_1_1575, CP118955_1_269, CP118955_1_1358